S81_minglc_871_04-11-2021 (andreas-wagner-uzh/community-assembly-2022): Phenylpropanoid biosynthesis
Organism: an organism or community that the file does not name
5 reactions.
The model file names no subsystems; reactions are grouped by the subsystem or pathway that their identifiers have in BiGG, VMH, KEGG or MetaCyc, so a group may be only a fragment of its pathway.

reaction | equation | compartment | EC | gene rule | PMID
4-Coumaroyl-CoA:shikimate O-(hydroxycinnamoyl)transferase | 4-Coumaroyl-CoA + skm => CoA + 4-Coumaroylshikimate | cytosol | - | - | -
p-coumaroyl-CoA:quinate hydroxycinnamoyltransferase | 4-Coumaroyl-CoA + quin => CoA + p-Coumaroyl quinic acid | cytosol | - | - | -
2-Aminomuconate aminohydrolase | NADPH + H+ + Sinapoyl-CoA => NADP + CoA + Sinapaldehyde | cytosol | - | - | -
Coniferyl aldehyde:NADP+ oxidoreductase (CoA-cinnamoylating) | NADPH + H+ + Feruloyl-CoA => NADP + CoA + Ferulaldehyde | cytosol | - | - | -
trans-Cinnamate:CoA ligase (AMP-forming) | ATP + CoA + cinnm => PPi + AMP + Cinnamoyl-CoA | cytosol | - | - | -